One subsystem of S60_minglc_871_04-11-2021 (andreas-wagner-uzh/community-assembly-2022), a genome-scale metabolic model of an organism or community that the file does not name: 16 reactions.
The model file names no subsystems; reactions are grouped by the subsystem or pathway that their identifiers have in BiGG, VMH, KEGG or MetaCyc, so a group may be only a fragment of its pathway.

reaction | equation | compartment | EC | gene rule | PMID
L-Arginine iminohydrolase | H2O + L-Arginine ⇌ NH3 + citr-L | cytosol | - | - | -
4-acetamidobutyrate deacetylase | H2O + 4-Acetamidobutanoate → Acetate + 4abut | cytosol | - | - | -
alpha-Aminobutyryl histidine hydrolase | L-Histidine + 4abut → H2O + Homocarnosine | cytosol | - | - | -
L-Arginine:glycine amidinotransferase | L-Arginine + 4abut → Ornithine + 4-Guanidinobutanoate | cytosol | - | - | -
L-Ornithine:2-oxo-acid aminotransferase | 2-Oxoglutarate + Ornithine ⇌ L-Glutamate + glu5sa | cytosol | - | - | -
L-Proline:NAD+ 5-oxidoreductase | NAD + L-Proline ⇌ NADH + H+ + 1pyr5c | cytosol | - | - | -
Urea-1-carboxylate amidohydrolase | H2O + Allophanate → 2 CO2 + 2 NH3 | cytosol | - | - | -
trans-4-Hydroxy-L-proline 2-epimerase | trans-4-Hydroxy-L-proline ⇌ cis-4-Hydroxy-D-proline | cytosol | - | - | -
L-Arginine:oxygen 2-oxidoreductase (decarboxylating) | O2 + L-Arginine → H2O + CO2 + 4-Guanidinobutanamide | cytosol | - | - | -
4-Guanidinobutanamide amidohydrolase | H2O + 4-Guanidinobutanamide → NH3 + 4-Guanidinobutanoate | cytosol | - | - | -
L-proline:NADP+ 2-oxidoreductase | NADP + L-Proline → NADPH + H+ + 1-Pyrroline-2-carboxylate | cytosol | - | - | -
Creatinine amidohydrolase | H2O + Creatinine ⇌ Creatine | cytosol | - | - | -
Agmatine iminohydrolase | H2O + agm → NH3 + N-Carbamoylputrescine | cytosol | - | - | -
N-Carbamoylputrescine amidohydrolase | H2O + N-Carbamoylputrescine → CO2 + NH3 + Putrescine | cytosol | - | - | -
D-4-Hydroxy-2-oxoglutarate glyoxylate-lyase | (2R)-2-hydroxy-4-oxopentanedioate → Pyruvate + glx | cytosol | - | - | -
L-arginine:pyruvate aminotransferase | Pyruvate + L-Arginine → L-Alanine + 2-Oxo-5-guanidinopentanoate | cytosol | - | - | -

Subsystem: Arginine and proline metabolism